One subsystem of The Consensus Genome-Scale Metabolic Model of Yeast (uditakankananonononono/weird-11-ai-evolved-biofactories), a genome-scale metabolic model of Saccharomyces cerevisiae S288C: 30 reactions.

1. phosphatidate (1-16:0, 2-16:1) transport, ER membrane-mitochondrial membrane
   phosphatidate (1-16:0, 2-16:1) [endoplasmic reticulum membrane] <-> phosphatidate (1-16:0, 2-16:1) [mitochondrial membrane]

2. phosphatidate (1-16:1, 2-16:1) transport, ER membrane-mitochondrial membrane
   phosphatidate (1-16:1, 2-16:1) [endoplasmic reticulum membrane] <-> phosphatidate (1-16:1, 2-16:1) [mitochondrial membrane]

3. phosphatidate (1-18:0, 2-16:1) transport, ER membrane-mitochondrial membrane
   phosphatidate (1-18:0, 2-16:1) [endoplasmic reticulum membrane] <-> phosphatidate (1-18:0, 2-16:1) [mitochondrial membrane]

4. phosphatidate (1-18:1, 2-16:1) transport, ER membrane-mitochondrial membrane
   phosphatidate (1-18:1, 2-16:1) [endoplasmic reticulum membrane] <-> phosphatidate (1-18:1, 2-16:1) [mitochondrial membrane]

5. phosphatidate (1-16:0, 2-18:1) transport, ER membrane-mitochondrial membrane
   phosphatidate (1-16:0, 2-18:1) [endoplasmic reticulum membrane] <-> phosphatidate (1-16:0, 2-18:1) [mitochondrial membrane]

6. phosphatidate (1-16:1, 2-18:1) transport, ER membrane-mitochondrial membrane
   phosphatidate (1-16:1, 2-18:1) [endoplasmic reticulum membrane] <-> phosphatidate (1-16:1, 2-18:1) [mitochondrial membrane]

7. phosphatidyl-L-serine (1-16:0, 2-16:1) transport, ER membrane-mitochondrial membrane
   phosphatidyl-L-serine (1-16:0, 2-16:1) [endoplasmic reticulum membrane] <-> phosphatidyl-L-serine (1-16:0, 2-16:1) [mitochondrial membrane]

8. phosphatidyl-L-serine (1-16:1, 2-16:1) transport, ER membrane-mitochondrial membrane
   phosphatidyl-L-serine (1-16:1, 2-16:1) [endoplasmic reticulum membrane] <-> phosphatidyl-L-serine (1-16:1, 2-16:1) [mitochondrial membrane]

9. phosphatidyl-L-serine (1-18:0, 2-16:1) transport, ER membrane-mitochondrial membrane
   phosphatidyl-L-serine (1-18:0, 2-16:1) [endoplasmic reticulum membrane] <-> phosphatidyl-L-serine (1-18:0, 2-16:1) [mitochondrial membrane]

10. phosphatidyl-L-serine (1-18:1, 2-16:1) transport, ER membrane-mitochondrial membrane
   phosphatidyl-L-serine (1-18:1, 2-16:1) [endoplasmic reticulum membrane] <-> phosphatidyl-L-serine (1-18:1, 2-16:1) [mitochondrial membrane]

11. phosphatidyl-L-serine (1-16:0, 2-18:1) transport, ER membrane-mitochondrial membrane
   phosphatidyl-L-serine (1-16:0, 2-18:1) [endoplasmic reticulum membrane] <-> phosphatidyl-L-serine (1-16:0, 2-18:1) [mitochondrial membrane]

12. phosphatidyl-L-serine (1-16:1, 2-18:1) transport, ER membrane-mitochondrial membrane
   phosphatidyl-L-serine (1-16:1, 2-18:1) [endoplasmic reticulum membrane] <-> phosphatidyl-L-serine (1-16:1, 2-18:1) [mitochondrial membrane]

13. phosphatidyl-L-serine (1-18:0, 2-18:1) transport, ER membrane-mitochondrial membrane
   phosphatidyl-L-serine (1-18:0, 2-18:1) [endoplasmic reticulum membrane] <-> phosphatidyl-L-serine (1-18:0, 2-18:1) [mitochondrial membrane]

14. phosphatidyl-L-serine (1-18:1, 2-18:1) transport, ER membrane-mitochondrial membrane
   phosphatidyl-L-serine (1-18:1, 2-18:1) [endoplasmic reticulum membrane] <-> phosphatidyl-L-serine (1-18:1, 2-18:1) [mitochondrial membrane]

15. phosphatidylethanolamine (1-16:0, 2-16:1) transport, mitochondrial membrane-ER membrane
   phosphatidylethanolamine (1-16:0, 2-16:1) [mitochondrial membrane] <-> phosphatidylethanolamine (1-16:0, 2-16:1) [endoplasmic reticulum membrane]

16. phosphatidylethanolamine (1-16:1, 2-16:1) transport, mitochondrial membrane-ER membrane
   phosphatidylethanolamine (1-16:1, 2-16:1) [mitochondrial membrane] <-> phosphatidylethanolamine (1-16:1, 2-16:1) [endoplasmic reticulum membrane]

17. phosphatidylethanolamine (1-18:0, 2-16:1) transport, mitochondrial membrane-ER membrane
   phosphatidylethanolamine (1-18:0, 2-16:1) [mitochondrial membrane] <-> phosphatidylethanolamine (1-18:0, 2-16:1) [endoplasmic reticulum membrane]

18. phosphatidylethanolamine (1-18:1, 2-16:1) transport, mitochondrial membrane-ER membrane
   phosphatidylethanolamine (1-18:1, 2-16:1) [mitochondrial membrane] <-> phosphatidylethanolamine (1-18:1, 2-16:1) [endoplasmic reticulum membrane]

19. phosphatidylethanolamine (1-16:0, 2-18:1) transport, mitochondrial membrane-ER membrane
   phosphatidylethanolamine (1-16:0, 2-18:1) [mitochondrial membrane] <-> phosphatidylethanolamine (1-16:0, 2-18:1) [endoplasmic reticulum membrane]

20. phosphatidylethanolamine (1-16:1, 2-18:1) transport, mitochondrial membrane-ER membrane
   phosphatidylethanolamine (1-16:1, 2-18:1) [mitochondrial membrane] <-> phosphatidylethanolamine (1-16:1, 2-18:1) [endoplasmic reticulum membrane]

21. phosphatidylethanolamine (1-18:0, 2-18:1) transport, mitochondrial membrane-ER membrane
   phosphatidylethanolamine (1-18:0, 2-18:1) [mitochondrial membrane] <-> phosphatidylethanolamine (1-18:0, 2-18:1) [endoplasmic reticulum membrane]

22. phosphatidylethanolamine (1-18:1, 2-18:1) transport, mitochondrial membrane-ER membrane
   phosphatidylethanolamine (1-18:1, 2-18:1) [mitochondrial membrane] <-> phosphatidylethanolamine (1-18:1, 2-18:1) [endoplasmic reticulum membrane]

23. phosphatidylcholine (1-16:0, 2-16:1) transport, ER membrane-mitochondrial membrane
   phosphatidylcholine (1-16:0, 2-16:1) [endoplasmic reticulum membrane] <-> phosphatidylcholine (1-16:0, 2-16:1) [mitochondrial membrane]

24. phosphatidylcholine (1-16:1, 2-16:1) transport, ER membrane-mitochondrial membrane
   phosphatidylcholine (1-16:1, 2-16:1) [endoplasmic reticulum membrane] <-> phosphatidylcholine (1-16:1, 2-16:1) [mitochondrial membrane]

25. phosphatidylcholine (1-18:0, 2-16:1) transport, ER membrane-mitochondrial membrane
   phosphatidylcholine (1-18:0, 2-16:1) [endoplasmic reticulum membrane] <-> phosphatidylcholine (1-18:0, 2-16:1) [mitochondrial membrane]

26. phosphatidylcholine (1-18:1, 2-16:1) transport, ER membrane-mitochondrial membrane
   phosphatidylcholine (1-18:1, 2-16:1) [endoplasmic reticulum membrane] <-> phosphatidylcholine (1-18:1, 2-16:1) [mitochondrial membrane]

27. phosphatidylcholine (1-16:0, 2-18:1) transport, ER membrane-mitochondrial membrane
   phosphatidylcholine (1-16:0, 2-18:1) [endoplasmic reticulum membrane] <-> phosphatidylcholine (1-16:0, 2-18:1) [mitochondrial membrane]

28. phosphatidylcholine (1-16:1, 2-18:1) transport, ER membrane-mitochondrial membrane
   phosphatidylcholine (1-16:1, 2-18:1) [endoplasmic reticulum membrane] <-> phosphatidylcholine (1-16:1, 2-18:1) [mitochondrial membrane]

29. phosphatidylcholine (1-18:0, 2-18:1) transport, ER membrane-mitochondrial membrane
   phosphatidylcholine (1-18:0, 2-18:1) [endoplasmic reticulum membrane] <-> phosphatidylcholine (1-18:0, 2-18:1) [mitochondrial membrane]

30. phosphatidylcholine (1-18:1, 2-18:1) transport, ER membrane-mitochondrial membrane
   phosphatidylcholine (1-18:1, 2-18:1) [endoplasmic reticulum membrane] <-> phosphatidylcholine (1-18:1, 2-18:1) [mitochondrial membrane]

Subsystem: Transport [erm, mm]